One subsystem of Clostridium_cellulosi_CS-4-4_SEED_model (LuisSoares/MMinte), a genome-scale metabolic model of [Clostridium] cellulosi: 11 reactions and 21 genes.
The model file names no subsystems; reactions are grouped by the subsystem or pathway that their identifiers have in BiGG, VMH, KEGG or MetaCyc, so a group may be only a fragment of its pathway.

1. (S)-2-Methyl-3-oxopropanoyl-CoA:pyruvate carboxyltransferase, EC 2.1.3.1
   Pyruvate + D-methylmalonyl-CoA <-> Oxaloacetate + Propionyl-CoA  (cytosol_0)
   Genes: fig|1367212.3.peg.3839 or fig|1367212.3.peg.1750

2. Malonyl CoA pyruvate carboxytransferase, EC 2.1.3.1
   Pyruvate + Malonyl-CoA <-> Acetyl-CoA + Oxaloacetate  (cytosol_0)
   Genes: fig|1367212.3.peg.3839 or fig|1367212.3.peg.1750

3. propanoyl CoA formate C propanoyltransferase, EC 2.3.1.-, 2.3.1.54
   CoA + 2-Oxobutyrate <-> Formate + Propionyl-CoA  (cytosol_0)
   Genes: fig|1367212.3.peg.5004

4. propanoyl CoA phosphate propanoyltransferase, EC 2.3.1.-, 2.3.1.222, 2.3.1.8
   Phosphate + Propionyl-CoA <-> CoA + Propionyl phosphate  (cytosol_0)
   Genes: fig|1367212.3.peg.3546

5. ATP propanoate phosphotransferase, EC 2.7.2.1, 2.7.2.15
   ATP + Propionate <-> ADP + Propionyl phosphate  (cytosol_0)
   Genes: fig|1367212.3.peg.853 or fig|1367212.3.peg.3547

6. Propane-1,2-diol hydro-lyase, EC 4.2.1.28
   1,2-Propanediol -> H2O + Propanal  (cytosol_0)
   Genes: (fig|1367212.3.peg.2257 or fig|1367212.3.peg.4886) or (fig|1367212.3.peg.4888 or fig|1367212.3.peg.2259) or (fig|1367212.3.peg.2258 or fig|1367212.3.peg.4887)

7. S methylmalonyl CoA carboxy lyase propanoyl CoA forming, EC 4.1.1.41, 4.1.1.94, 7.2.4.3
   H+ + D-methylmalonyl-CoA -> CO2 + Propionyl-CoA  (cytosol_0)
   Genes: fig|1367212.3.peg.1326

8. 3 oxopropanoate NADP oxidoreductase CoA malonylating, EC 1.2.1.-, 1.2.1.18, 1.2.1.75
   NADP + CoA + 3-Oxopropanoate <-> NADPH + H+ + Malonyl-CoA  (cytosol_0)
   Genes: fig|1367212.3.peg.1220 or fig|1367212.3.peg.143

9. glycerone phosphate phosphate lyase methylglyoxal forming, EC 4.2.3.3
   Glycerone-phosphate -> Phosphate + 2-Oxopropanal  (cytosol_0)
   Genes: fig|1367212.3.peg.4721 or fig|1367212.3.peg.4806 or fig|1367212.3.peg.3049

10. (S)-Methylmalonyl-CoA hydrolase, EC 3.1.2.17
   H2O + D-methylmalonyl-CoA <-> CoA + H+ + Methylmalonate  (cytosol_0)
   Genes: fig|1367212.3.peg.2768

11. 2-Hydroxybutyrate:NAD+ oxidoreductase, EC 1.1.1.27
   NAD + 2-Hydroxybutyrate <-> NADH + H+ + 2-Oxobutyrate  (cytosol_0)
   Genes: fig|1367212.3.peg.736 or fig|1367212.3.peg.3821

Genes: fig|1367212.3.peg.3839, fig|1367212.3.peg.1750, fig|1367212.3.peg.2257, fig|1367212.3.peg.4886, fig|1367212.3.peg.4888, fig|1367212.3.peg.2259, fig|1367212.3.peg.2258, fig|1367212.3.peg.4887, fig|1367212.3.peg.1326, fig|1367212.3.peg.5004, fig|1367212.3.peg.1220, fig|1367212.3.peg.143, fig|1367212.3.peg.4721, fig|1367212.3.peg.4806, fig|1367212.3.peg.3049, fig|1367212.3.peg.3546, fig|1367212.3.peg.853, fig|1367212.3.peg.3547, fig|1367212.3.peg.2768, fig|1367212.3.peg.736, fig|1367212.3.peg.3821

Subsystem: Propanoate metabolism